5-aminoimidazole ribonucleotide biosynthesis I in an organism or community that the file does not name
Subsystem of bin_017 (David-Lee86/min-com-choc), a genome-scale metabolic model of an organism or community that the file does not name. It holds 5 reactions and 4 genes.

reaction | equation | compartment | EC | gene rule | PMID
5-Phosphoribosylamine:pyrophosphate phosphoribosyltransferase | 5-phospho-α-D-ribose 1-diphosphate + L-glutamine + H2O → 5-phospho-β-D-ribosylamine + diphosphate + L-glutamate | cytosol | - | bin_017_contig6_542586_544025_- | -
5-Phospho-D-ribosylamine:glycine ligase (ADP-forming) | 5-phospho-β-D-ribosylamine + ATP + glycine → H+ + ADP + phosphate + N1-(5-phospho-β-D-ribosyl)glycinamide | cytosol | - | bin_017_contig6_448500_449726_+ | -
10-Formyltetrahydrofolate:5'-phosphoribosylglycinamide | an N10-formyltetrahydrofolate + N1-(5-phospho-β-D-ribosyl)glycinamide → a tetrahydrofolate + N2-formyl-N1-(5-phospho-β-D-ribosyl)glycinamide + H+ | cytosol | - | bin_017_contig6_229884_230459_+ | -
5'-Phosphoribosylformylglycinamide:L-glutamine amido-ligase | ATP + N2-formyl-N1-(5-phospho-β-D-ribosyl)glycinamide + L-glutamine + H2O → H+ + L-glutamate + ADP + phosphate + 2-(formamido)-N1-(5-phospho-β-D-ribosyl)acetamidine | cytosol | - | - | -
2-(Formamido)-N1-(5-phosphoribosyl)acetamidine cyclo-ligase | ATP + 2-(formamido)-N1-(5-phospho-β-D-ribosyl)acetamidine → H+ + ADP + phosphate + 5-amino-1-(5-phospho-β-D-ribosyl)imidazole | cytosol | - | bin_017_contig6_228735_229820_+ | -

Genes: bin_017_contig6_228735_229820_+, bin_017_contig6_448500_449726_+, bin_017_contig6_229884_230459_+, bin_017_contig6_542586_544025_-